Folate Biosynthesis in an organism or community that the file does not name
Subsystem of Model Exported from COBRA Toolbox (LucaKristinas/msc-thesis-metabolism-to-ecology), a genome-scale metabolic model of an organism or community that the file does not name. It holds 14 reactions and 7 genes.

1. folate reductase, EC 1.5.1.3
   NADPH + Folate => NADP+ + 7,8-Dihydrofolate  (cytosol)
   Genes: G_I3242_08320 [I3242_08320]
   Note: The Bifidobacteria and Related Organisms - Chapter 11 - Folate and Bifidobacteria

2. dihydrofolate reductase, EC 1.5.1.3
   H+ + NADPH + 7,8-Dihydrofolate <=> NADP+ + 5,6,7,8-Tetrahydrofolate  (cytosol)
   Genes: G_I3242_08320 [I3242_08320]
   Note: The Bifidobacteria and Related Organisms - Chapter 11 - Folate and Bifidobacteria

3. Tetrahydrofolate:L-glutamate gamma-ligase (ADP-forming), EC 6.3.2.17
   ATP + L-Glutamate + 5,6,7,8-Tetrahydrofolate <=> ADP + H+ + Phosphate + Tetrahydrofolyl-[Glu](2)  (cytosol)
   Genes: G_I3242_06535 [I3242_06535]
   Note: The Bifidobacteria and Related Organisms - Chapter 11 - Folate and Bifidobacteria

4. 4-amino-4-deoxychorismate synthase, EC 2.6.1.85
   L-Glutamine + chorismate => L-Glutamate + 4-amino-4-deoxychorismate  (cytosol)
   Genes: G_I3242_00285 [I3242_00285]
   Note: The Bifidobacteria and Related Organisms - Chapter 11 - Folate and Bifidobacteria. 7592344

5. dihydrofolate synthase, EC 6.3.2.12
   ATP + L-Glutamate + Dihydropteroate => ADP + H+ + Phosphate + 7,8-Dihydrofolate  (cytosol)
   Genes: G_I3242_06535 [I3242_06535]
   Note: The Bifidobacteria and Related Organisms - Chapter 11 - Folate and Bifidobacteria

6. GTP cyclohydrolase I, EC 3.5.4.16
   H2O + GTP => H+ + Formate + 2-Amino-4-hydroxy-6-(erythro-1,2,3-trihydroxypropyl)dihydropteridine triphosphate  (cytosol)
   Genes: G_I3242_08215 [I3242_08215]

7. Dihydroneopterin triphosphate pyrophosphatase, EC 3.6.1.67
   H2O + 2-Amino-4-hydroxy-6-(erythro-1,2,3-trihydroxypropyl)dihydropteridine triphosphate => H+ + Diphosphate + Dihydroneopterin monophosphate  (cytosol)
   Genes: G_I3242_02360 [I3242_02360]
   Note: The Bifidobacteria and Related Organisms - Chapter 11 - Folate and Bifidobacteria

8. Dihydroneopterin monophosphate dephosphorylase, EC 3.6.1.-
   H2O + Dihydroneopterin monophosphate => Phosphate + Dihydroneopterin  (cytosol)
   Genes: G_I3242_02360 [I3242_02360]
   Note: The Bifidobacteria and Related Organisms - Chapter 11 - Folate and Bifidobacteria

9. dihydroneopterin aldolase, EC 4.1.2.25
   Dihydroneopterin => 6-hydroxymethyl dihydropterin + Glycolaldehyde  (cytosol)
   Genes: G_I3242_08205 [I3242_08205]
   Note: The Bifidobacteria and Related Organisms - Chapter 11 - Folate and Bifidobacteria

10. 6-hydroxymethyl-dihydropterin pyrophosphokinase, EC 2.7.6.3
   ATP + 6-hydroxymethyl dihydropterin => H+ + AMP + 6-hydroxymethyl-dihydropterin pyrophosphate  (cytosol)
   Genes: G_I3242_08205 [I3242_08205]
   Note: The Bifidobacteria and Related Organisms - Chapter 11 - Folate and Bifidobacteria

11. dihydropteroate synthase, EC 2.5.1.15
   6-hydroxymethyl-dihydropterin pyrophosphate + 4-Aminobenzoate => Diphosphate + Dihydropteroate  (cytosol)
   Genes: G_I3242_08210 [I3242_08210]

12. dihydroneopterin aldolase, EC 4.1.2.25
   Dihydroneopterin => Glycolaldehyde + 2-Amino-4-hydroxy-6-hydroxymethyl-7,8-dihydropteridine  (cytosol)
   Genes: G_I3242_08205 [I3242_08205]

13. 2-amino-4-hydroxy-6-hydroxymethyldihydropteridine diphosphokinase, EC 2.7.6.3
   ATP + 2-Amino-4-hydroxy-6-hydroxymethyl-7,8-dihydropteridine => H+ + AMP + 2-Amino-4-hydroxy-6-hydroxymethyl-7,8-dihydropteridine diphosphate  (cytosol)
   Genes: G_I3242_08205 [I3242_08205]

14. dihydropteroate synthase, EC 2.5.1.15
   2-Amino-4-hydroxy-6-hydroxymethyl-7,8-dihydropteridine + 4-Aminobenzoate => H2O + Dihydropteroate  (cytosol)
   Genes: G_I3242_08210 [I3242_08210]